Pantothenate and CoA biosynthesis in Mycoplasma gallisepticum VA94_7994-1-7P
Subsystem of Path2Models BMID000000142137, a genome-scale metabolic model of Mycoplasma gallisepticum VA94_7994-1-7P. It holds 2 reactions and 2 genes.
The model assigns no subsystems; reactions are grouped by the KEGG pathway of their KEGG reaction, so a group may be only a fragment of its pathway. Arrows are two-way because the pipeline did not curate directions.

1. ATP:dephospho-CoA 3'-phosphotransferase (MNXR1772_i), EC 2.7.1.24
   H(+) + CoA + ADP <-> ATP + 3'-dephospho-CoA(2-)  (intracellular)
   Genes: HFMG94VAA_2060

2. CoA:apo-[acyl-carrier-protein] pantetheinephosphotransferase (MNXR35618_i), EC 2.7.8.-, 2.7.8.7
   CoA + apo-[acyl-carrier protein] <-> adenosine 3',5'-bisphosphate + holo-[acyl-carrier protein]  (intracellular)
   Genes: HFMG94VAA_3122

Genes: HFMG94VAA_2060, HFMG94VAA_3122